iMM904 (cselig/COBRApy_tools): Transport  Peroxisomal
Organism: Saccharomyces cerevisiae S288C
44 reactions and 4 genes.

- 3 4 Hydroxyphenyl pyruvate [cytosol] + H [cytosol] ⇌ 3 4 Hydroxyphenyl pyruvate [peroxisome] + H [peroxisome]. 3 4 hydroxyphenyl pyruvate peroxisomal transport via proton symport, no gene assigned.
- 4 Hydroxy 2 oxoglutarate [cytosol] ⇌ 4 Hydroxy 2 oxoglutarate [peroxisome]. 4 hydroxy 2 oxoglutarate peroxisomal transport via diffusion, no gene assigned.
- O Acetylcarnitine [peroxisome] → O Acetylcarnitine [cytosol]. acetylcarnitine transport out of peroxisome, no gene assigned.
- Acetate [cytosol] ⇌ Acetate [peroxisome]. acetate transport peroxisomal, no gene assigned.
- 2 Oxoglutarate [cytosol] ⇌ 2 Oxoglutarate [peroxisome]. AKG transporter peroxisome, no gene assigned.
- L Aspartate [cytosol] + L Glutamate [peroxisome] ⇌ L Glutamate [cytosol] + L Aspartate [peroxisome]. aspartate glutamate peroxisomal shuttle, no gene assigned.
- ATP [cytosol] + AMP [peroxisome] + H [peroxisome] → AMP [cytosol] + H [cytosol] + ATP [peroxisome]. AMPATP transporter peroxisomal, encoded by ANT1.
- ATP [cytosol] + ADP [peroxisome] + H [peroxisome] → ADP [cytosol] + H [cytosol] + ATP [peroxisome]. ADPATP transporter peroxisomal, encoded by ANT1.
- CO2 [cytosol] ⇌ CO2 [peroxisome]. CO2 peroxisomal transport, no gene assigned.
- L Carnitine [cytosol] + O Acetylcarnitine [peroxisome] → O Acetylcarnitine [cytosol] + L Carnitine [peroxisome]. carnitine acetylcarnitine carrier peroxisomal, no gene assigned.
- L Carnitine [cytosol] → L Carnitine [peroxisome]. carnitine transport into peroxsiome, no gene assigned.
- L Cystathionine [cytosol] ⇌ L Cystathionine [peroxisome]. cystathione peroxisomal transport, no gene assigned.
- L erythro 4 Hydroxyglutamate [cytosol] ⇌ L erythro 4 Hydroxyglutamate [peroxisome]. L erythro 4 hydroxyglutamate peroxisomal transport via diffusion, no gene assigned.
- Decanoate n C100 [cytosol] → Decanoate n C100 [peroxisome]. fatty acid peroxisomal transport, no gene assigned.
- Dodecanoate n C120 [cytosol] → Dodecanoate n C120 [peroxisome]. fatty acid peroxisomal transport, no gene assigned.
- Tetradecanoyl CoA n C140CoA [cytosol] + ATP [peroxisome] + H2O [peroxisome] → ADP [peroxisome] + H [peroxisome] + Phosphate [peroxisome] + Tetradecanoyl CoA n C140CoA [peroxisome]. fatty acid peroxisomal transport via ABC system, encoded by PXA1 and PXA2.
- tetradecanoate n C140 [cytosol] → tetradecanoate n C140 [peroxisome]. fatty acid peroxisomal transport, no gene assigned.
- Tetradecenoyl CoA n C141CoA [cytosol] + ATP [peroxisome] + H2O [peroxisome] → ADP [peroxisome] + H [peroxisome] + Phosphate [peroxisome] + Tetradecenoyl CoA n C141CoA [peroxisome]. fatty acid peroxisomal transport via ABC system, encoded by PXA1 and PXA2.
- tetradecenoate n C141 [cytosol] → tetradecenoate n C141 [peroxisome]. fatty acid peroxisomal transport, no gene assigned.
- Palmitoyl CoA n C160CoA [cytosol] + ATP [peroxisome] + H2O [peroxisome] → ADP [peroxisome] + H [peroxisome] + Phosphate [peroxisome] + Palmitoyl CoA n C160CoA [peroxisome]. fatty acyl CoA peroxisomal transport via ABC system, encoded by PXA1 and PXA2.
- Hexadecanoate n C160 [cytosol] → Hexadecanoate n C160 [peroxisome]. fatty acid peroxisomal transport, no gene assigned.
- Hexadecenoyl CoA n C161CoA [cytosol] + ATP [peroxisome] + H2O [peroxisome] → ADP [peroxisome] + H [peroxisome] + Hexadecenoyl CoA n C161CoA [peroxisome] + Phosphate [peroxisome]. fatty acyl CoA peroxisomal transport via ABC system, encoded by PXA1 and PXA2.
- Hexadecenoate n C161 [cytosol] → Hexadecenoate n C161 [peroxisome]. fatty acid peroxisomal transport, no gene assigned.
- Stearoyl CoA n C180CoA [cytosol] + ATP [peroxisome] + H2O [peroxisome] → ADP [peroxisome] + H [peroxisome] + Phosphate [peroxisome] + Stearoyl CoA n C180CoA [peroxisome]. fatty acyl CoA transport via ABC system, encoded by PXA1 and PXA2.
- Octadecenoyl CoA n C181CoA [cytosol] + ATP [peroxisome] + H2O [peroxisome] → ADP [peroxisome] + H [peroxisome] + Octadecenoyl CoA n C181CoA [peroxisome] + Phosphate [peroxisome]. fatty acyl CoA peroxisomal transport via ABC system, encoded by PXA1 and PXA2.
- Octadecynoyl CoA n C182CoA [cytosol] + ATP [peroxisome] + H2O [peroxisome] → ADP [peroxisome] + H [peroxisome] + Octadecynoyl CoA n C182CoA [peroxisome] + Phosphate [peroxisome]. fatty acyl CoA peroxisomal transport via ABC system, encoded by PXA1 and PXA2.
- tetracosanoate n C240 [cytosol] → tetracosanoate n C240 [peroxisome]. fatty acid peroxisomal transport, encoded by FAT1.
- hexacosanoate n C260 [cytosol] → hexacosanoate n C260 [peroxisome]. fatty acid peroxisomal transport, encoded by FAT1.
- octanoate n C80 [cytosol] → octanoate n C80 [peroxisome]. fatty acid peroxisomal transport, no gene assigned.
- Glyoxylate [cytosol] ⇌ Glyoxylate [peroxisome]. glyoxylate transport peroxisomal, no gene assigned.
- H2O [cytosol] ⇌ H2O [peroxisome]. H2O transport peroxisomal, no gene assigned.
- H [cytosol] + L Homocysteine [cytosol] ⇌ H [peroxisome] + L Homocysteine [peroxisome]. Homocysteine peroxisomal transport via proton symport, no gene assigned.
- Hexacosanoyl CoA n C260CoA [cytosol] ⇌ Hexacosanoyl CoA n C260CoA [peroxisome]. fatty acid intracellular transport, no gene assigned.
- Ammonium [cytosol] ⇌ Ammonium [peroxisome]. ammonia peroxisomal transport, no gene assigned.
- H [cytosol] + NMN [cytosol] ⇌ H [peroxisome] + NMN [peroxisome]. NMN peroxisomal transport via proton symport, no gene assigned.
- H [cytosol] + Phosphate [cytosol] ⇌ H [peroxisome] + Phosphate [peroxisome]. phosphate peroxisomal transport via proton symport, no gene assigned.
- H [cytosol] + Pyruvate [cytosol] ⇌ H [peroxisome] + Pyruvate [peroxisome]. pyruvate peroxisomal transport via proton symport, no gene assigned.
- Oxidized thioredoxin [cytosol] ⇌ Oxidized thioredoxin [peroxisome]. oxidized thioredoxin peroxisomal transport via diffusion, no gene assigned.
- Reduced thioredoxin [cytosol] ⇌ Reduced thioredoxin [peroxisome]. reduced thioredoxin peroxisomal transport via diffusion, no gene assigned.
- tetracosanoyl CoA n C240CoA [cytosol] ⇌ tetracosanoyl CoA n C240CoA [peroxisome]. fatty acid intracellular transport, no gene assigned.
- H [cytosol] + L Tyrosine [cytosol] ⇌ H [peroxisome] + L Tyrosine [peroxisome]. tyrosine peroxisomal transport via proton symport, no gene assigned.
- L Malate [cytosol] + Citrate [peroxisome] ⇌ Citrate [cytosol] + L Malate [peroxisome]. citratemalate antiport into peroxisome, no gene assigned.
- Citrate [cytosol] + Isocitrate [peroxisome] ⇌ Isocitrate [cytosol] + Citrate [peroxisome]. citrateisocitrate antiport into peroxisome, no gene assigned.
- Oxaloacetate [cytosol] + L Malate [peroxisome] ⇌ L Malate [cytosol] + Oxaloacetate [peroxisome]. malateoxaloacetate shuttle, no gene assigned.